staurosporine biosynthesis in Escherichia coli str. K-12 substr. MG1655
Subsystem of results_no_weight_file (opencobra/cobratoolbox), a genome-scale metabolic model of Escherichia coli str. K-12 substr. MG1655. It holds 3 reactions.
The model file names no subsystems; reactions are grouped by the subsystem or pathway that their identifiers have in BiGG, VMH, KEGG or MetaCyc, so a group may be only a fragment of its pathway.

1. S-adenosyl-L-methionine:3'-demethylstaurosporine O-methyltransferase
   amet + 3'-Demethylstaurosporine <=> S-Adenosyl-L-homocysteine + Staurosporine  (cytosol)

2. S-adenosyl-L-methionine:3'-demethylstaurosporine O-methyltransferase
   amet + 3'-Demethylstaurosporine <=> S-Adenosyl-L-homocysteine + Staurosporine  (extracellular space)

3. S-adenosyl-L-methionine:3'-demethylstaurosporine O-methyltransferase
   amet + 3'-Demethylstaurosporine <=> S-Adenosyl-L-homocysteine + Staurosporine  (periplasm)